One subsystem of Prokaryote_Universal (emmamglass/reconstructor), a genome-scale metabolic model of an organism or community that the file does not name: 4 reactions.
The model file names no subsystems; reactions are grouped by the subsystem or pathway that their identifiers have in BiGG, VMH, KEGG or MetaCyc, so a group may be only a fragment of its pathway.

- L-Glutamate + 6-O-phosphonato-D-fructose <-> 2-Oxoglutarate + 2-amino-2-deoxy-mannitol-6-phosphate in the cytosol. D-fructosel-6-phosphate-L-glutamate transaminase, no gene assigned.
- H2O + 2-amino-2-deoxy-mannitol-6-phosphate -> Phosphate + 2-amino-2-deoxy-D-mannitol in the cytosol. rxn43317_c, no gene assigned.
- NAD + 2-amino-2-deoxy-D-mannitol <-> NADH + H+ + (2R,3R,4S,5S)1,3,4,5-tetrahydroxy-6-oxohexan-2-aminium in the cytosol. rxn47819_c, no gene assigned.
- (2R,3R,4S,5S)1,3,4,5-tetrahydroxy-6-oxohexan-2-aminium -> mannojirimycin in the cytosol. rxn46116_c, no gene assigned.

Subsystem: mannojirimycin biosynthesis